One subsystem of 2775506928_genes (wtscott31/megasphaera-mjr8396c-gem), a genome-scale metabolic model of Megasphaera sp. MJR8396C: 46 reactions and 3 genes.

reaction | equation | compartment | EC | gene rule | PMID
(S)-3-Hydroxybutanoyl-CoA:NAD+ oxidoreductase | NAD + (S)-3-Hydroxybutyryl-CoA ⇌ H+ + NADH + Acetoacetyl-CoA | cytosol | 1.1.1.35 | 2776381615 | -
3-Hydroxypropionyl-CoA hydro-lyase | 3-Hydroxypropanoyl-CoA ⇌ H2O + Acrylyl-CoA | cytosol | 4.2.1.116 | 2776381616 | -
3-Hydroxyisopentyl-CoA hydro-lyase | 3-Hydroxyisovaleryl-CoA ⇌ H2O + H+ + Dimethylacryloyl-CoA | cytosol | 4.2.1.17 | 2776381616 | -
(S)-3-Hydroxydodecanoyl-CoA hydro-lyase | (S)-3-Hydroxydodecanoyl-CoA ⇌ H2O + (2E)-Dodecenoyl-CoA | cytosol | 4.2.1.74 | 2776381616 | -
(2S,3S)-3-Hydroxy-2-methylbutanoyl-CoA hydro-liase | 2-methyl-3-hydroxy-butyryl-CoA ⇌ H2O + Tiglyl-CoA | cytosol | 4.2.1.150 | 2776381616 | -
Enoyl-CoA-hydratase-1 | H2O + H+ + Tiglyl-CoA ⇌ 3-Hydroxy-2-methyl-butyryl-CoA | cytosol | 4.2.1.17 | 2776381616 | -
(S)-3-Hydroxyisobutyryl-CoA hydro-lyase | H2O + Methacrylyl-CoA ⇌ (S)-3-Hydroxyisobutyryl-CoA | cytosol | 4.2.1.150 | 2776381616 | -
(S)-3-Hydroxyhexadecanoyl-CoA:NAD+ oxidoreductase | NAD + (S)-3-Hydroxyhexadecanoyl-CoA ⇌ H+ + NADH + 3-Oxopalmitoyl-CoA | cytosol | 1.1.1.35 | 2776381615 | -
(S)-3-Hydroxyhexadecanoyl-CoA hydro-lyase | (S)-3-Hydroxyhexadecanoyl-CoA ⇌ H2O + (2E)-Hexadecenoyl-CoA | cytosol | 4.2.1.74 | 2776381616 | -
(S)-3-Hydroxydodecanoyl-CoA:NAD+ oxidoreductase | NAD + (S)-3-Hydroxydodecanoyl-CoA ⇌ H+ + NADH + 3-Oxododecanoyl-CoA | cytosol | 1.1.1.35 | 2776381615 | -
(S)-Hydroxydecanoyl-CoA:NAD+ oxidoreductase | NAD + (S)-Hydroxydecanoyl-CoA ⇌ H+ + NADH + 3-Oxodecanoyl-CoA | cytosol | 1.1.1.35 | 2776381615 | -
(S)-Hydroxydecanoyl-CoA hydro-lyase | (S)-Hydroxydecanoyl-CoA ⇌ H2O + (2E)-Decenoyl-CoA | cytosol | 4.2.1.74 | 2776381616 | -
(S)-Hydroxyoctanoyl-CoA:NAD+ oxidoreductase | NAD + (S)-Hydroxyoctanoyl-CoA ⇌ H+ + NADH + 3-Oxooctanoyl-CoA | cytosol | 1.1.1.35 | 2776381615 | -
(S)-Hydroxyoctanoyl-CoA hydro-lyase | (S)-Hydroxyoctanoyl-CoA ⇌ H2O + (2E)-Octenoyl-CoA | cytosol | 4.2.1.74 | 2776381616 | -
(S)-Hydroxyhexanoyl-CoA:NAD+ oxidoreductase | NAD + (S)-Hydroxyhexanoyl-CoA ⇌ H+ + NADH + 3-Oxohexanoyl-CoA | cytosol | 1.1.1.35 | 2776381615 | -
(S)-Hydroxyhexanoyl-CoA hydro-lyase | (S)-Hydroxyhexanoyl-CoA ⇌ H2O + (2E)-Hexenoyl-CoA | cytosol | 4.2.1.74 | 2776381616 | -
3alpha,7alpha,24-trihydroxy-5beta-cholestanoyl-CoA:NAD+ oxidoreductase | NAD + 3alpha,7alpha,24-Trihydroxy-5beta-cholestanoyl-CoA ⇌ H+ + NADH + 3alpha,7alpha-Dihydroxy-5beta-24-oxocholestanoyl-CoA | cytosol | 1.1.1.35 | 2776381615 | -
3alpha,7alpha,12alpha,24-tetrahydroxy-5beta-cholestanoyl-CoA:NAD+ oxidoreductase | NAD + 3alpha,7alpha,12alpha,24-Tetrahydroxy-5beta-cholestanoyl-CoA ⇌ H+ + NADH + 3alpha,7alpha,12alpha-Trihydroxy-5beta-24-oxocholestanoyl-CoA | cytosol | 1.1.1.35 | 2776381615 | -
3alpha,7alpha,12alpha,24-tetrahydroxy-5beta-cholestanoyl-CoA:NAD+ oxidoreductase | NAD + (24R,25R)-3alpha,7alpha,12alpha,24-Tetrahydroxy-5beta-cholestan-26- oyl-CoA ⇌ H+ + NADH + 3alpha,7alpha,12alpha-Trihydroxy-5beta-24-oxocholestanoyl-CoA | cytosol | 1.1.1.35 | 2776381615 | -
(3S)-3-Hydroxyacyl-CoA:NAD+ oxidoreductase | NAD + (Hydroxymethylphenyl)succinyl-CoA ⇌ H+ + NADH + Benzoylsuccinyl-CoA | cytosol | 1.1.1.35 | 2776381615 | -
cis-2-Methyl-5-isopropylhexa-2,5-dienoyl-CoA hydro-lyase | H2O + cis-2-Methyl-5-isopropylhexa-2,5-dienoyl-CoA ⇌ 3-Hydroxy-2,6-dimethyl-5-methylene-heptanoyl-CoA | cytosol | 4.2.1.17 | 2776381616 | -
trans-2-Methyl-5-isopropylhexa-2,5-dienoyl-CoA hydro-lyase | H2O + trans-2-Methyl-5-isopropylhexa-2,5-dienoyl-CoA ⇌ 3-Hydroxy-2,6-dimethyl-5-methylene-heptanoyl-CoA | cytosol | 4.2.1.17 | 2776381616 | -
(S)-3-hydroxyacyl-CoA:NAD+ oxidoreductase | H+ + NADH + 3-Oxoadipyl-CoA → NAD + (3S)-3-Hydroxyadipyl-CoA | cytosol | 1.1.1.157 | 2776381615 | -
(3S)-3-hydroxyacyl-CoA hydro-lyase | H2O + 5-Carboxy-2-pentenoyl-CoA ⇌ H+ + (3S)-3-Hydroxyadipyl-CoA | cytosol | 4.2.1.17 | 2776381616 | -
(3S)-3-Hydroxyacyl-CoA:NAD+ oxidoreductase | NAD + (S)-3-Hydroxyacyl-CoA ⇌ H+ + NADH + 3-Oxoacyl-CoA | cytosol | 1.1.1.35 | 2776381615 | -
(3S)-3-Hydroxyacyl-CoA hydro-lyase | (S)-3-Hydroxyacyl-CoA ⇌ H2O + trans-2-Enoyl-CoA | cytosol | 4.2.1.74 | 2776381616 | -
(3R)-3-Hydroxyacyl-CoA hydro-lyase | (R)-3-Hydroxyacyl-CoA ⇌ H2O + cis-2,3-Dehydroacyl-CoA | cytosol | 4.2.1.17 | 2776381616 | -
(S)-3-Hydroxytetradecanoyl-CoA:NAD+ oxidoreductase | H+ + NADH + 3-Oxotetradecanoyl-CoA → NAD + (S)-3-Hydroxytetradecanoyl-CoA | cytosol | 1.1.1.35 | 2776381615 | -
(S)-3-Hydroxytetradecanoyl-CoA hydro-lyase | (S)-3-Hydroxytetradecanoyl-CoA ⇌ H2O + (2E)-Tetradecenoyl-CoA | cytosol | 4.2.1.74 | 2776381616 | -
rxn07679 | 3-Hydroxy-OPC8-CoA ⇌ H2O + trans-2-Enoyl-OPC8-CoA | cytosol | 4.2.1.74 | 2776381616 | -
rxn07680 | NAD + 3-Hydroxy-OPC8-CoA ⇌ H+ + NADH + 3-Oxo-OPC8-CoA | cytosol | 1.1.1.35 | 2776381615 | -
rxn07683 | 3-Hydroxy-OPC6-CoA ⇌ H2O + trans-2-Enoyl-OPC6-CoA | cytosol | 4.2.1.74 | 2776381616 | -
rxn07684 | NAD + 3-Hydroxy-OPC6-CoA ⇌ H+ + NADH + 3-Oxo-OPC6-CoA | cytosol | 1.1.1.35 | 2776381615 | -
rxn07687 | 3-Hydroxy-OPC4-CoA ⇌ H2O + trans-2-Enoyl-OPC4-CoA | cytosol | 4.2.1.74 | 2776381616 | -
rxn07688 | NAD + 3-Hydroxy-OPC4-CoA ⇌ H+ + NADH + 3-Oxo-OPC4-CoA | cytosol | 1.1.1.35 | 2776381615 | -
3-hydroxy-5-methylhex-4-enoyl-CoA hydro-lyase | H2O + (2E)-5-Methylhexa-2,4-dienoyl-CoA ⇌ 3-Hydroxy-5-methylhex-4-enoyl-CoA | cytosol | 4.2.1.17 | 2776381616 | -
3-hydroxy-5-methylhex-4-enoyl-CoA:NAD+ oxidoreductase | NAD + 3-Hydroxy-5-methylhex-4-enoyl-CoA ⇌ H+ + NADH + 5-Methyl-3-oxo-4-hexenoyl-CoA | cytosol | 1.1.1.35 | 2776381615 | -
3-hydroxyacyl-CoA dehydratase (3-hydroxyoctadecanoyl-CoA) | (S)-3-Hydroxyoctadecanoyl-CoA ⇌ H2O + (2E)-Octadecenoyl-CoA | cytosol | 4.2.1.17 | 2776381616 | -
3-hydroxyacyl-CoA dehydrogenase (3-oxooctadecanoyl-CoA) | NAD + (S)-3-Hydroxyoctadecanoyl-CoA → H+ + NADH + 3-Oxostearoyl-CoA | cytosol | 1.1.1.35 | 2776381615 | -
acyl-CoA oxidase (octadecanoyl-CoA), peroxisomal | H+ + O2 + strcoa → H2O2 + (2E)-Octadecenoyl-CoA | cytosol | 1.3.3.6 | 2776382577 | -
acyl-CoA oxidase (hexadecanoyl-CoA), peroxisomal | O2 + Palmitoyl-CoA → H2O2 + (2E)-Hexadecenoyl-CoA | cytosol | 1.3.3.6 | 2776382577 | -
acyl-CoA oxidase | O2 + Myristoyl-CoA → H2O2 + (2E)-Tetradecenoyl-CoA | cytosol | 1.3.3.6 | 2776382577 | -
acyl-CoA oxidase (dodecanoyl-CoA), peroxisomal | O2 + Lauroyl-CoA → H2O2 + (2E)-Dodecenoyl-CoA | cytosol | 1.3.3.6 | 2776382577 | -
acyl-CoA oxidase (decanoyl-CoA), peroxisomal | O2 + Decanoyl-CoA → H2O2 + (2E)-Decenoyl-CoA | cytosol | 1.3.3.6 | 2776382577 | -
Enoyl-CoA hydratase | H2O + H+ + Methacrylyl-CoA ⇌ 3-Hydroxyisobutyryl-CoA | cytosol | 4.2.1.17 | 2776381616 | -
3-Hydroxy-2-methylpropanoate:NAD+ oxidoreductase | NAD + (2R)-3-hydroxy-2-methylpropanoate ⇌ H+ + NADH + (2S)-2-methyl-3-oxopropanoate | cytosol | 1.1.1.35 | 2776381615 | -

Genes: 2776381615, 2776381616, 2776382577

Subsystem: methyl ketone biosynthesis (engineered)